Glycolysis / Gluconeogenesis in Leisingera methylohalidivorans DSM 14336
Subsystem of KBase model GCF_000511355.1, a genome-scale metabolic model of Leisingera methylohalidivorans DSM 14336. It holds 21 reactions and 47 genes.
The model file names no subsystems; reactions are grouped by the subsystem or pathway that their identifiers have in BiGG, VMH, KEGG or MetaCyc, so a group may be only a fragment of its pathway.

1. ATP:oxaloacetate carboxy-lyase (transphosphorylating;phosphoenolpyruvate-forming) (rxn00247_c0), EC 4.1.1.49
   ATP + Oxaloacetate → ADP + CO2 + Phosphoenolpyruvate  (cytosol)
   Genes: METH_RS00815

2. ATP:pyruvate 2-O-phosphotransferase (rxn00148_c0), EC 2.7.1.40
   ATP + Pyruvate ⇌ ADP + Phosphoenolpyruvate + H+  (cytosol)
   Genes: METH_RS02325

3. 2-phospho-D-glycerate hydro-lyase (phosphoenolpyruvate-forming) (rxn00459_c0), EC 4.2.1.11
   2-Phospho-D-glycerate ⇌ H2O + Phosphoenolpyruvate  (cytosol)
   Genes: METH_RS10290

4. (S)-Lactate:NAD+ oxidoreductase (rxn00499_c0), EC 1.1.1.27
   NAD + L-Lactate ⇌ NADH + Pyruvate + H+  (cytosol)
   Genes: METH_RS15410 and METH_RS12020

5. pyruvate:thiamin diphosphate acetaldehydetransferase (decarboxylating) (rxn00011_c0), EC 1.2.4.1, 2.2.1.6, 4.1.1.1
   Pyruvate + TPP + H+ → CO2 + 2-Hydroxyethyl-ThPP  (cytosol)
   Genes: (METH_RS10935 and METH_RS10940) or METH_RS16050 or (METH_RS08855 and METH_RS22885 and METH_RS08860)

6. 2-(alpha-Hydroxyethyl)thiamine diphosphate:lipoamide (rxn02342_c0), EC 1.2.4.1
   Lipoamide + 2-Hydroxyethyl-ThPP ⇌ TPP + S-Acetyldihydrolipoamide  (cytosol)
   Genes: METH_RS16050 or (METH_RS08855 and METH_RS22885 and METH_RS08860)

7. acetyl-CoA:enzyme N6-(dihydrolipoyl)lysine S-acetyltransferase (rxn01871_c0), EC 2.3.1.12
   Acetyl-CoA + Dihydrolipoamide ⇌ CoA + S-Acetyldihydrolipoamide  (cytosol)
   Genes: METH_RS08865 or METH_RS22020

8. ATP:beta-D-glucose 6-phosphotransferase (rxn01169_c0), EC 2.7.1.1, 2.7.1.2
   ATP + beta-D-Glucose ⇌ ADP + H+ + beta-D-Glucose 6-phosphate  (cytosol)
   Genes: METH_RS13495

9. beta-D-Glucose 6-phosphate ketol-isomerase (rxn02380_c0), EC 5.3.1.9
   beta-D-Glucose 6-phosphate ⇌ D-fructose-6-phosphate  (cytosol)
   Genes: METH_RS09245 and METH_RS15550

10. alpha-D-Glucose 6-phosphate ketol-isomerase (rxn01977_c0), EC 5.1.3.15, 5.3.1.9
   D-glucose-6-phosphate ⇌ beta-D-Glucose 6-phosphate  (cytosol)
   Genes: METH_RS09245 and METH_RS15550

11. 2-Phospho-D-glycerate 2,3-phosphomutase (rxn01106_c0), EC 5.4.2.1, 5.4.2.11, 5.4.2.12
   2-Phospho-D-glycerate ⇌ 3-Phosphoglycerate  (cytosol)
   Genes: METH_RS17920

12. ATP:3-phospho-D-glycerate 1-phosphotransferase (rxn01100_c0), EC 2.7.2.3
   ATP + 3-Phosphoglycerate ⇌ ADP + 1,3-Bisphospho-D-glycerate  (cytosol)
   Genes: METH_RS08845

13. D-Glyceraldehyde-3-phosphate:NAD+ oxidoreductase(phosphorylating) (rxn00781_c0), EC 1.2.1.12, 1.2.1.59
   NAD + Phosphate + Glyceraldehyde3-phosphate ⇌ NADH + H+ + 1,3-Bisphospho-D-glycerate  (cytosol)
   Genes: METH_RS03515 and METH_RS13470 and METH_RS08685

14. 3-Phospho-D-glyceroyl phosphate phosphohydrolase (rxn01103_c0), EC 3.6.1.7
   H2O + 1,3-Bisphospho-D-glycerate → Phosphate + H+ + 3-Phosphoglycerate  (cytosol)
   Genes: METH_RS10040

15. D-Glyceraldehyde-3-phosphate:NADP+ oxidoreductase(phosphorylating) (rxn00782_c0), EC 1.2.1.13, 1.2.1.59
   NADPH + H+ + 1,3-Bisphospho-D-glycerate → NADP + Phosphate + Glyceraldehyde3-phosphate  (cytosol)
   Genes: METH_RS03515 and METH_RS08685

16. D-glyceraldehyde-3-phosphate aldose-ketose-isomerase (rxn00747_c0), EC 5.3.1.1
   Glyceraldehyde3-phosphate ⇌ Glycerone-phosphate  (cytosol)
   Genes: METH_RS11115

17. D-glyceraldehyde 3-phosphate:NADP+ oxidoreductase (rxn00779_c0), EC 1.2.1.9
   H2O + NADP + Glyceraldehyde3-phosphate → NADPH + 2 H+ + 3-Phosphoglycerate  (cytosol)
   Genes: METH_RS20890

18. Ethanol:NAD+ oxidoreductase (rxn00543_c0), EC 1.1.1.1, 1.1.1.71
   NAD + Ethanol ⇌ NADH + H+ + Acetaldehyde  (cytosol)
   Genes: METH_RS20625 and METH_RS03600 and METH_RS03530 and METH_RS02065

19. Acetaldehyde:NAD+ oxidoreductase (rxn00506_c0), EC 1.2.1.3, 1.2.1.5
   H2O + NAD + Acetaldehyde → NADH + Acetate + 2 H+  (cytosol)
   Genes: METH_RS20555 and METH_RS03620 and METH_RS03535 and METH_RS20790 and METH_RS18150 and METH_RS04350 and METH_RS20665 and METH_RS20810 and METH_RS21340 and METH_RS20635 and METH_RS00135 and METH_RS00090 and METH_RS03725 and METH_RS15005

20. Acetate:CoA ligase (AMP-forming) (rxn00175_c0), EC 6.2.1.1
   ATP + CoA + Acetate ⇌ PPi + AMP + Acetyl-CoA + H+  (cytosol)
   Genes: METH_RS11635 and METH_RS07390 and METH_RS22030 and METH_RS09370 and METH_RS06795

21. alpha-D-Glucose 1-phosphate 1,6-phosphomutase (rxn00704_c0), EC 5.4.2.2, 5.4.2.5
   D-glucose-6-phosphate → Glucose-1-phosphate  (cytosol)